Primary bile acid biosynthesis in Levilactobacillus brevis
Subsystem of Lactobacillus brevis DmCS_003 (Tjmoutinho/Lactobacillus), a genome-scale metabolic model of Levilactobacillus brevis. It holds 8 reactions and 5 genes.
The model file names no subsystems; reactions are grouped by the subsystem or pathway that their identifiers have in BiGG, VMH, KEGG or MetaCyc, so a group may be only a fragment of its pathway.

- H2O + Taurochenodeoxycholate <=> Taurine + Chenodiol in the cytosol. chenodeoxycholoyltaurine amidohydrolase (EC 3.5.1.24, 3.5.1.74), encoded by 1580__SBML_DOT2SBML_DOT__peg_._2249 or 1580__SBML_DOT2SBML_DOT__peg_._71 or 1580__SBML_DOT2SBML_DOT__peg_._958.
- H2O + Taurocholate <=> Taurine + Cholate in the cytosol. Taurocholate amidohydrolase (EC 3.5.1.24), encoded by 1580__SBML_DOT2SBML_DOT__peg_._2249 or 1580__SBML_DOT2SBML_DOT__peg_._71 or 1580__SBML_DOT2SBML_DOT__peg_._958.
- H2O + Glycocholate <=> Glycine + Cholate in the cytosol. Glycocholate amidohydrolase (EC 3.5.1.24), encoded by 1580__SBML_DOT2SBML_DOT__peg_._2249 or 1580__SBML_DOT2SBML_DOT__peg_._71 or 1580__SBML_DOT2SBML_DOT__peg_._958.
- H2O + Glycochenodeoxycholate <=> Glycine + Chenodiol in the cytosol. Glycochenodeoxycholate amidohydrolase (EC 3.5.1.24), encoded by 1580__SBML_DOT2SBML_DOT__peg_._2249 or 1580__SBML_DOT2SBML_DOT__peg_._71 or 1580__SBML_DOT2SBML_DOT__peg_._958.
- Propionyl-CoA + Choloyl-CoA <=> CoA + 3alpha,7alpha,12alpha-Trihydroxy-5beta-24-oxocholestanoyl-CoA in the cytosol. 3alpha,7alpha,12alpha-trihydroxy-5beta-cholanoyl-CoA:propanoyl-CoA C-acyltransferase (EC 2.3.1.176), encoded by 1580__SBML_DOT2SBML_DOT__peg_._1817.
- NAD + 3alpha,7alpha,12alpha,24-Tetrahydroxy-5beta-cholestanoyl-CoA <=> NADH + H+ + 3alpha,7alpha,12alpha-Trihydroxy-5beta-24-oxocholestanoyl-CoA in the cytosol. 3alpha,7alpha,12alpha,24-tetrahydroxy-5beta-cholestanoyl-CoA:NAD+ oxidoreductase (EC 1.1.1.35), encoded by 1580__SBML_DOT2SBML_DOT__peg_._492.
- NAD + 3alpha,7alpha,24-Trihydroxy-5beta-cholestanoyl-CoA <=> NADH + H+ + 3alpha,7alpha-Dihydroxy-5beta-24-oxocholestanoyl-CoA in the cytosol. 3alpha,7alpha,24-trihydroxy-5beta-cholestanoyl-CoA:NAD+ oxidoreductase (EC 1.1.1.35), encoded by 1580__SBML_DOT2SBML_DOT__peg_._492.
- Propionyl-CoA + Chenodeoxycholoyl-CoA <=> CoA + 3alpha,7alpha-Dihydroxy-5beta-24-oxocholestanoyl-CoA in the cytosol. Propanoyl-CoA:acetyl-CoA C-acyltransferase (EC 2.3.1.176), encoded by 1580__SBML_DOT2SBML_DOT__peg_._1817.